Pathway: Citrate cycle (TCA cycle) - Brevundimonas sp. LM2
KEGG pathway brl00020
Organism: Brevundimonas sp. LM2 (Prokaryotes > Bacteria > Alphaproteobacteria > Brevundimonas)
Genes are placed on KEGG's reference pathway by orthology. The organism may not use every step.
Class: Metabolism > Carbohydrate metabolism

Citrate cycle (TCA cycle, Krebs cycle) (module M00009, complete in this genome)
1) Acetyl-CoA + Oxaloacetate <=> Citrate. Citrate + CoA <=> Acetyl-CoA + H2O + Oxaloacetate (R00351, EC 2.3.3.1). Catalysed by citrate synthase: BZG35_04865, BZG35_10520.
2) Citrate <=> Isocitrate. Citrate <=> cis-Aconitate + H2O (R01325, EC 4.2.1.3). Catalysed by aconitate hydratase: BZG35_03290. Then: Isocitrate <=> cis-Aconitate + H2O (R01900, EC 4.2.1.3). Catalysed by aconitate hydratase: BZG35_03290. Alternatively: Citrate <=> Isocitrate (R01324, EC 4.2.1.3). Catalysed by aconitate hydratase: BZG35_03290.
3) Isocitrate => 2-Oxoglutarate. Isocitrate + NADP+ <=> Oxalosuccinate + NADPH + H+ (R01899, EC 1.1.1.42). Catalysed by isocitrate dehydrogenase: BZG35_14385. Then: Oxalosuccinate <=> 2-Oxoglutarate + CO2 (R00268, EC 1.1.1.42). Catalysed by isocitrate dehydrogenase: BZG35_14385. Alternatively: Isocitrate + NADP+ <=> 2-Oxoglutarate + CO2 + NADPH + H+ (R00267, EC 1.1.1.42). Catalysed by isocitrate dehydrogenase: BZG35_14385.
4) 2-Oxoglutarate + Enzyme N6-(lipoyl)lysine => [Dihydrolipoyllysine-residue succinyltransferase] S-succinyldihydrolipoyllysine. 2-Oxoglutarate + Thiamin diphosphate <=> 3-Carboxy-1-hydroxypropyl-ThPP + CO2 (R00621, EC 1.2.4.2). Catalysed by 2-oxoglutarate dehydrogenase E1 component: BZG35_02710. Then: 3-Carboxy-1-hydroxypropyl-ThPP + Enzyme N6-(lipoyl)lysine <=> [Dihydrolipoyllysine-residue succinyltransferase] S-succinyldihydrolipoyllysine + Thiamin diphosphate (R03316, EC 1.2.4.2). Catalysed by 2-oxoglutarate dehydrogenase E1 component: BZG35_02710. Alternatively: 2-Oxoglutarate + Enzyme N6-(lipoyl)lysine <=> [Dihydrolipoyllysine-residue succinyltransferase] S-succinyldihydrolipoyllysine + CO2 (R01700, EC 1.2.4.2). Catalysed by 2-oxoglutarate dehydrogenase E1 component: BZG35_02710.
5) [Dihydrolipoyllysine-residue succinyltransferase] S-succinyldihydrolipoyllysine <=> Succinyl-CoA + Enzyme N6-(dihydrolipoyl)lysine. Succinyl-CoA + Enzyme N6-(dihydrolipoyl)lysine <=> CoA + [Dihydrolipoyllysine-residue succinyltransferase] S-succinyldihydrolipoyllysine (R02570, EC 2.3.1.61). Catalysed by 2-oxoglutarate dehydrogenase E2 component (dihydrolipoamide succinyltransferase): BZG35_02715.
6) Enzyme N6-(dihydrolipoyl)lysine <=> Enzyme N6-(lipoyl)lysine. Enzyme N6-(dihydrolipoyl)lysine + NAD+ <=> Enzyme N6-(lipoyl)lysine + NADH + H+ (R07618, EC 1.8.1.4). Catalysed by dihydrolipoyl dehydrogenase: BZG35_02435, BZG35_09885, BZG35_17475.
7) Succinyl-CoA <=> Succinate. ATP + Succinate + CoA <=> ADP + Orthophosphate + Succinyl-CoA (R00405, EC 6.2.1.5). Catalysed by succinyl-CoA synthetase alpha subunit: BZG35_02705; succinyl-CoA synthetase beta subunit: BZG35_02685.
8) Succinate <=> Fumarate. Quinone + Succinate <=> Hydroquinone + Fumarate (R02164, EC 1.3.5.1). Catalysed by succinate dehydrogenase flavoprotein subunit: BZG35_01770; succinate dehydrogenase iron-sulfur subunit: BZG35_01765; succinate dehydrogenase cytochrome b subunit: BZG35_01780; succinate dehydrogenase membrane anchor subunit: BZG35_01775.
9) Fumarate <=> (S)-Malate. (S)-Malate <=> Fumarate + H2O (R01082, EC 4.2.1.2). Catalysed by fumarate hydratase, class II: BZG35_10555.
10) (S)-Malate <=> Oxaloacetate. (S)-Malate + NAD+ <=> Oxaloacetate + NADH + H+ (R00342, EC 1.1.1.37). Catalysed by malate dehydrogenase: BZG35_02225, BZG35_01805.

Pyruvate oxidation, pyruvate => acetyl-CoA (module M00307, complete in this genome)
1) Pyruvate + Thiamin diphosphate => 2-(alpha-Hydroxyethyl)thiamine diphosphate. Pyruvate + Thiamin diphosphate <=> 2-(alpha-Hydroxyethyl)thiamine diphosphate + CO2 (R00014, EC 1.2.4.1). Catalysed by pyruvate dehydrogenase E1 component subunit alpha: BZG35_09910; pyruvate dehydrogenase E1 component subunit beta: BZG35_09905.
2) 2-(alpha-Hydroxyethyl)thiamine diphosphate + Enzyme N6-(lipoyl)lysine <=> [Dihydrolipoyllysine-residue acetyltransferase] S-acetyldihydrolipoyllysine + Thiamin diphosphate (R03270, EC 1.2.4.1). Catalysed by pyruvate dehydrogenase E1 component subunit alpha: BZG35_09910; pyruvate dehydrogenase E1 component subunit beta: BZG35_09905.
3) [Dihydrolipoyllysine-residue acetyltransferase] S-acetyldihydrolipoyllysine <=> Acetyl-CoA + Enzyme N6-(dihydrolipoyl)lysine. Acetyl-CoA + Enzyme N6-(dihydrolipoyl)lysine <=> CoA + [Dihydrolipoyllysine-residue acetyltransferase] S-acetyldihydrolipoyllysine (R02569, EC 2.3.1.12). Catalysed by pyruvate dehydrogenase E2 component (dihydrolipoyllysine-residue acetyltransferase): BZG35_09895.
* Alternative to steps 1-3: Pyruvate => Acetyl-CoA. Pyruvate + CoA + NAD+ <=> Acetyl-CoA + CO2 + NADH + H+ (R00209, EC 1.2.1.104). Catalysed by pyruvate dehydrogenase E1 component subunit alpha: BZG35_09910; pyruvate dehydrogenase E1 component subunit beta: BZG35_09905; dihydrolipoyl dehydrogenase: BZG35_02435, BZG35_09885, BZG35_17475; pyruvate dehydrogenase E2 component (dihydrolipoyllysine-residue acetyltransferase): BZG35_09895.
4) Enzyme N6-(dihydrolipoyl)lysine <=> Enzyme N6-(lipoyl)lysine. Reaction R07618 (BZG35_02435, BZG35_09885, BZG35_17475), as in step 6 of module M00009.

Modules complete in this genome
* Citrate cycle, first carbon oxidation, oxaloacetate => 2-oxoglutarate (M00010)
* Citrate cycle, second carbon oxidation, 2-oxoglutarate => oxaloacetate (M00011)
* Citrate cycle (TCA cycle, Krebs cycle) (M00009)
* Pyruvate oxidation, pyruvate => acetyl-CoA (M00307)
